A KEGG organism pathway
Organism: Caldibacillus thermoamylovorans (Prokaryotes > Bacteria > Bacilli > Caldibacillus)
Derived from the reference map by orthology, which does not show that the pathway is active here.

Reaction sequence 1
(1) Sulfate => Adenylyl sulfate. ATP + Sulfate <=> Diphosphate + Adenylyl sulfate (R00529, EC 2.7.7.4). Catalysed by sulfate adenylyltransferase: sat (CQJ30_05090).
(2) Adenylyl sulfate => 3'-Phosphoadenylyl sulfate. ATP + Adenylyl sulfate <=> ADP + 3'-Phosphoadenylyl sulfate (R00509, EC 2.7.1.25). Catalysed by adenylylsulfate kinase: cysC (CQJ30_05095).
(3) 3'-Phosphoadenylyl sulfate => Sulfite. Thioredoxin + 3'-Phosphoadenylyl sulfate <=> Thioredoxin disulfide + Sulfite + Adenosine 3',5'-bisphosphate (R02021, EC 1.8.4.8). Catalysed by phosphoadenosine phosphosulfate reductase: CQJ30_05060, CQJ30_09400.
(4) Sulfite => Hydrogen sulfide. Hydrogen sulfide + 3 NADP+ + 3 H2O <=> Sulfite + 3 NADPH + 3 H+ (R00858, EC 1.8.1.2). Catalysed by sulfite reductase (NADPH) flavoprotein alpha-component: CQJ30_05070; sulfite reductase (NADPH) hemoprotein beta-component: CQJ30_05075.

Further reactions
* Hydrogen sulfide => L-Cysteine. O-Acetyl-L-serine + Hydrogen sulfide <=> L-Cysteine + Acetate (R00897, EC 2.5.1.47). Catalysed by cysteine synthase: cysK (CQJ30_00405).

This pathway is Sulfur cycle - Caldibacillus thermoamylovorans.
KEGG pathway bthv01320
Class: Pathway map

Modules complete in this genome
* Cysteine biosynthesis, serine => cysteine (M00021)
* Assimilatory sulfate reduction, sulfate => H2S (M00176)
